One subsystem of model_uvarum (saranicolesousa/S4WC), a genome-scale metabolic model of an organism or community that the file does not name: 15 reactions and 16 genes.
The model file names no subsystems; reactions are grouped by the subsystem or pathway that their identifiers have in BiGG, VMH, KEGG or MetaCyc, so a group may be only a fragment of its pathway.

- 7,8-Dihydrofolate + H+ + NADPH => NADP+ + 5,6,7,8-Tetrahydrofolate in the mitochondria. Dihydrofolate reductase  mitochondrial (EC 1.5.1.3), encoded by DFR1.
- ATP + Formate + 5,6,7,8-Tetrahydrofolate => 10-Formyltetrahydrofolate + ADP + Phosphate in the mitochondria. Formate tetrahydrofolate ligase  mitochondrial irreversible (EC 6.3.4.3), encoded by GMM40791.1 or GMM41201.1.
- H2O + 5,10-Methenyltetrahydrofolate <=> 10-Formyltetrahydrofolate + H+ in the mitochondria. Methenyltetrahydrifikate cyclohydrolase  mitochondrial (EC 3.5.4.9, 1.5.1.15), encoded by GMM40791.1 or GMM41201.1.
- Dihydroneopterin => 6-(Hydroxymethyl)-7,8-dihydropterin + Glycolaldehyde + H+ in the mitochondria. Dihydroneopterin aldolase, encoded by GMM40347.1 or GMM40460.1.
- 6-(Hydroxymethyl)-7,8-dihydropterin + ATP => 2-Amino-4-hydroxy-6-hydroxymethyl-7,8-dihydropteridine diphosphate + AMP + H+ in the mitochondria. 2 amino 4 hydroxy 6 hydroxymethyldihydropteridine diphosphokinase  mitochondrial, encoded by GMM40347.1 or GMM40460.1.
- 2-Amino-4-hydroxy-6-hydroxymethyl-7,8-dihydropteridine diphosphate + 4-Aminobenzoate => Dihydropteroate + Diphosphate in the mitochondria. Dihydropteroate synthase  mitochondrial (EC 2.5.1.15), encoded by GMM40347.1 or GMM40460.1.
- 5,10-Methylenetetrahydrofolate + NAD+ => 5,10-Methenyltetrahydrofolate + NADH in the cytosol. Methylenetetrahydrofolate dehydrogenase  NAD (EC 1.5.1.15), encoded by MTD1.
- H2O + 5,10-Methenyltetrahydrofolate <=> 10-Formyltetrahydrofolate + H+ in the cytosol. Methenyltetrahydrifikate cyclohydrolase (EC 3.5.4.9, 1.5.1.15), encoded by GMM40791.1 or GMM41201.1.
- 5,10-Methylenetetrahydrofolate + NADP+ <=> 5,10-Methenyltetrahydrofolate + NADPH in the cytosol. Methylenetetrahydrofolate dehydrogenase (NADP) (EC 1.5.1.5), encoded by GMM40791.1.
- ATP + Formate + 5,6,7,8-Tetrahydrofolate => 10-Formyltetrahydrofolate + ADP + H+ + Phosphate in the cytosol. Formate-tetrahydrofolate ligase (EC 6.3.4.3), encoded by GMM40791.1.
- 5,10-Methylenetetrahydrofolate + NADP+ <=> 5,10-Methenyltetrahydrofolate + NADPH in the mitochondria. Methylenetetrahydrofolate dehydrogenase  NADP   mitochondrial (EC 1.5.1.5), encoded by GMM41201.1.
- H2O + 5,10-Methenyltetrahydrofolate => 5-Formyltetrahydrofolate + H+ in the mitochondria. Tetrahydrofolate aminomethyltransferase  mitochondrial (EC 2.1.2.10), encoded by GCV1 and GCV2 and GCV3 and PDB1 and PDA1.
- 5-Formyltetrahydrofolate + ATP => ADP + 5,10-Methenyltetrahydrofolate + Phosphate in the mitochondria. 5 formethyltetrahydrofolate cyclo ligase  mitochondrial (EC 6.3.3.2), encoded by GMM40045.1.
- 2 H+ + 5,10-Methylenetetrahydrofolate + NADPH => 5-Methyltetrahydrofolate + NADP+ in the cytosol. 5 10 methylenetetrahydrofolatereductase  NADPH (EC 1.5.1.20), encoded by MET12 or GMM42917.1.
- ATP + L-Glutamate + 5,6,7,8-Tetrahydrofolate <=> ADP + H+ + Phosphate + Tetrahydrofolyl-Glu in the cytosol. TetrahydrofolateL glutamate gamma ligase  ADP forming (EC 6.3.2.17), encoded by RMA1 or MET7.

Subsystem: Folate Metabolism